AGORA 1.03 Alloprevotella tannerae ATCC 51259: Glycerophospholipid metabolism
Organism: Alloprevotella tannerae ATCC 51259
90 reactions and 22 genes.

- 1-acyl-sn-glycerol 3-phosphate(2-) + Dodecanoyl-ACP (n-C12:0ACP) => acyl carrier protein + 1,2-didodecanoyl-sn-glycerol 3-phosphate in the cytosol. 1-tetradecanoyl-sn-glycerol 3-phosphate O-acyltransferase (n-C12:0) (EC 2.3.1.51), encoded by g.2651.peg.2463 or g.2651.peg.1242.
- 2-methylbutanoyl-CoA(4-) + acyl carrier protein <=> 2-methylbutanoyl-ACP,2-methylbutyryl-ACP + CoA in the cytosol. 2-methylbutanoyl-CoA[acyl-carrier-protein] transferase, encoded by g.2651.peg.3263 or g.2651.peg.4196.
- 14-methyl-hexa-decanoyl-ACP + CoA <=> acyl carrier protein + fa12coa,Anteiso-C17:0 CoA Anteisoheptadecanoyl-CoA in the cytosol. 14-methyl-hexa-decanoyl-ACP[acyl-carrier-protein] transferase, encoded by g.2651.peg.3263 or g.2651.peg.4196.
- 12-methyl-tetra-decanoyl-ACP + CoA <=> acyl carrier protein + fa4coa,Anteiso-C15:0 CoA Anteisopentadecanoyl-CoA in the cytosol. 12-methyl-tetra-decanoyl-ACP[acyl-carrier-protein] transferase, encoded by g.2651.peg.3263 or g.2651.peg.4196.
- acyl carrier protein + isobutyryl-CoA(4-) <=> 2-methylpropionyl-ACP,isobutyryl-ACP + CoA in the cytosol. 2-methylpropionyl-CoA[acyl-carrier-protein] transferase, encoded by g.2651.peg.3263 or g.2651.peg.4196.
- 14-methyl-pentadecanoyl-ACP + CoA <=> acyl carrier protein + fa6coa,Iso-C16:0 CoA Isohexadecanoyl-CoA in the cytosol. 14-methyl-pentadecanoyl-ACP[acyl-carrier-protein] transferase, encoded by g.2651.peg.3263 or g.2651.peg.4196.
- 15-methyl-hexa-decanoyl-ACP + CoA <=> acyl carrier protein + fa11coa, Iso-C17:0 CoA Isoheptadecanoyl-CoA in the cytosol. 15-methyl-hexa-decanoyl-ACP[acyl-carrier-protein] transferase, encoded by g.2651.peg.4196 or g.2651.peg.3263.
- 13-methyl-tetra-decanoyl-ACP + CoA <=> acyl carrier protein + fa3coa,Iso-C15:0 CoA Isopentadecanoyl-CoA in the cytosol. 13-methyl-tetra-decanoyl-ACP[acyl-carrier-protein] transferase, encoded by g.2651.peg.3263 or g.2651.peg.4196.
- 12-methyl-tridecanoyl-ACP + CoA <=> acyl carrier protein + fa1coa,Iso-C14:0 CoA Isotetradecanoyl-CoA in the cytosol. 12-methyl-tridecanoyl-ACP[acyl-carrier-protein] transferase, encoded by g.2651.peg.4196 or g.2651.peg.3263.
- acyl carrier protein + Isovaleryl-CoA <=> 3-methylbutanoyl-ACP,isovaleryl-ACP + CoA in the cytosol. 3-methylbutanoyl-CoA[acyl-carrier-protein] transferase, encoded by g.2651.peg.3263 or g.2651.peg.4196.
- CoA + Palmitoyl-ACP (n-C16:0ACP) <=> acyl carrier protein + Palmitoyl-CoA (n-C16:0CoA) in the cytosol. hexadecanoyl-ACP[acyl-carrier-protein] transferase, encoded by g.2651.peg.3263 or g.2651.peg.4196.
- CoA + Octadecanoyl-ACP (n-C18:0ACP) <=> acyl carrier protein + Stearoyl-CoA (n-C18:0CoA) in the cytosol. stearyl-ACP[acyl-carrier-protein] transferase, encoded by g.2651.peg.3263 or g.2651.peg.4196.
- CoA + Myristoyl-ACP (n-C14:0ACP) <=> acyl carrier protein + Tetradecanoyl-CoA (n-C14:0CoA) in the cytosol. tetradecanoyl-ACP[acyl-carrier-protein] transferase, encoded by g.2651.peg.3263 or g.2651.peg.4196.
- 1-tetradecanoyl-sn-glycerol 3-phosphate + Tetradecanoyl-CoA (n-C14:0CoA) => CoA + 1,2-ditetradecanoyl-sn-glycerol 3-phosphate in the cytosol. myristoyl-1-acylglycerol-3-phosphate O-acyltransferase, encoded by g.2651.peg.1242 or g.2651.peg.2463.
- CTP + H+ + 1,2-ditetradecanoyl-sn-glycerol 3-phosphate => CDP-1,2-ditetradecanoylglycerol + Diphosphate in the cytosol. CDP-diacylglycerol synthetase (n-C14:0) (EC 2.7.7.41), encoded by g.2651.peg.417 or g.2651.peg.1215.
- CDP-1,2-ditetradecanoylglycerol + L-serine => CMP + H+ + phosphatidylserine (ditetradecanoyl, n-C14:0) in the cytosol. Phosphatidylserine syntase (n-C14:0), encoded by g.2651.peg.4648 or g.2651.peg.4222.
- H+ + phosphatidylserine (ditetradecanoyl, n-C14:0) => CO2 + phosphatidylethanolamine (ditetradecanoyl, n-C14:0) in the cytosol. Phosphatidylserine decarboxylase (n-C14:0), encoded by g.2651.peg.4490 or g.2651.peg.4302.
- 1-octadecanoyl-sn-glycerol 3-phosphate + Stearoyl-CoA (n-C18:0CoA) => CoA + 1,2-dioctadecanoyl-sn-glycerol 3-phosphate in the cytosol. stearoyl-1-acylglycerol-3-phosphate O-acyltransferase, encoded by g.2651.peg.1242 or g.2651.peg.2463.
- CTP + H+ + 1,2-dioctadecanoyl-sn-glycerol 3-phosphate => CDP-1,2-dioctadecanoylglycerol + Diphosphate in the cytosol. CDP-diacylglycerol synthetase (n-C18:0) (EC 2.7.7.41), encoded by g.2651.peg.417 or g.2651.peg.1215.
- CDP-1,2-dioctadecanoylglycerol + Glycerol 3-phosphate => CMP + H+ + Phosphatidylglycerophosphate (dioctadecanoyl, n-C18:0) in the cytosol. Phosphatidylglycerol synthase (n-C18:0) (EC 2.7.8.5), no gene assigned.
- H2O + Phosphatidylglycerophosphate (dioctadecanoyl, n-C18:0) => Phosphatidylglycerol (dioctadecanoyl, n-C18:0) + phosphate in the cytosol. phosphatidylglycerol phosphate phosphatase (n-C18:0) (EC 3.1.3.27), no gene assigned.
- 2 Phosphatidylglycerol (dioctadecanoyl, n-C18:0) <=> cardiolipin (tetraoctadecanoyl, n-C18:0) + Glycerol in the cytosol. stearoyl-cardiolipin synthase, encoded by g.2651.peg.1725 or g.2651.peg.2017 or g.2651.peg.180 or g.2651.peg.3465.
- 2 Phosphatidylglycerol (ditetradecanoyl, n-C14:0) <=> cardiolipin (tetratetradecanoyl, n-C14:0) + Glycerol in the cytosol. myristoyl-cardiolipin synthase, encoded by g.2651.peg.1725 or g.2651.peg.2017 or g.2651.peg.180 or g.2651.peg.3465.
- 2 Phosphatidylglycerol (dihexadecanoyl, n-C16:0) <=> cardiolipin (tetrahexadecanoyl, n-C16:0) + Glycerol in the cytosol. palmitoyl-cardiolipin synthase, encoded by g.2651.peg.3465 or g.2651.peg.180 or g.2651.peg.1725 or g.2651.peg.2017.
- 2 Phosphatidylglycerol (12-methyl-tetradecanoyl, anteiso-C15) <=> cardiolipin (12-methyl-tetradecanoyl, anteiso-C15) + Glycerol in the cytosol. anteisopentadecanoyl-cardiolipin synthase, encoded by g.2651.peg.2017 or g.2651.peg.1725 or g.2651.peg.3465 or g.2651.peg.180.
- 2 Phosphatidylglycerol (14-methyl-hexadecanoyl, anteiso-C17) <=> cardiolipin (14-methyl-hexadecanoyl, anteiso-C17) + Glycerol in the cytosol. anteisoheptadecanoyl-cardiolipin synthase, encoded by g.2651.peg.1725 or g.2651.peg.2017 or g.2651.peg.180 or g.2651.peg.3465.
- 2 Phosphatidylglycerol (12-methyltridecanoyl, iso-C14) <=> cardiolipin (12-methyl-tridecanoyl, iso-C14) + Glycerol in the cytosol. isotetradecanoyl-cardiolipin synthase, encoded by g.2651.peg.180 or g.2651.peg.3465 or g.2651.peg.2017 or g.2651.peg.1725.
- 2 Phosphatidylglycerol (13-methyltetradecanoyl, iso-C15) <=> cardiolipin (13-methyl-tetradecanoyl, iso-C15) + Glycerol in the cytosol. isopentadecanoyl-cardiolipin synthase, encoded by g.2651.peg.180 or g.2651.peg.3465 or g.2651.peg.2017 or g.2651.peg.1725.
- 2 Phosphatidylglycerol (14-methylpentadecanoyl, iso-C16) <=> cardiolipin (14-methyl-pentadecanoyl, iso-C16) + Glycerol in the cytosol. isohexadecanoyl-cardiolipin synthase, encoded by g.2651.peg.2017 or g.2651.peg.1725 or g.2651.peg.180 or g.2651.peg.3465.
- 2 Phosphatidylglycerol (15-methyl-hexadecanoyl, iso-C17) <=> cardiolipin (15-methyl-hexadecanoyl, iso-C17) + Glycerol in the cytosol. isoheptadecanoyl-cardiolipin synthase, encoded by g.2651.peg.180 or g.2651.peg.3465 or g.2651.peg.2017 or g.2651.peg.1725.
- CDP-1,2-dioctadecanoylglycerol + L-serine => CMP + H+ + phosphatidylserine (dioctadecanoyl, n-C18:0) in the cytosol. Phosphatidylserine syntase (n-C18:0) (EC 2.7.8.8), encoded by g.2651.peg.4222 or g.2651.peg.4648.
- H+ + phosphatidylserine (dioctadecanoyl, n-C18:0) => CO2 + phosphatidylethanolamine (dioctadecanoyl, n-C18:0) in the cytosol. Phosphatidylserine decarboxylase (n-C18:0) (EC 4.1.1.65), encoded by g.2651.peg.4302 or g.2651.peg.4490.
- 1-hexadecanoyl-sn-glycerol 3-phosphate + Palmitoyl-CoA (n-C16:0CoA) => CoA + 1,2-dihexadecanoyl-sn-glycerol 3-phosphate in the cytosol. palmitoyl-1-acylglycerol-3-phosphate O-acyltransferase, encoded by g.2651.peg.2463 or g.2651.peg.1242.
- CTP + H+ + 1,2-dihexadecanoyl-sn-glycerol 3-phosphate => CDP-1,2-dihexadecanoylglycerol + Diphosphate in the cytosol. CDP-diacylglycerol synthetase (n-C16:0) (EC 2.7.7.41), encoded by g.2651.peg.417 or g.2651.peg.1215.
- CDP-1,2-dihexadecanoylglycerol + L-serine => CMP + H+ + phosphatidylserine (dihexadecanoyl, n-C16:0) in the cytosol. Phosphatidylserine syntase (n-C16:0) (EC 2.7.8.8), encoded by g.2651.peg.4648 or g.2651.peg.4222.
- H+ + phosphatidylserine (dihexadecanoyl, n-C16:0) => CO2 + phosphatidylethanolamine (dihexadecanoyl, n-C16:0) in the cytosol. Phosphatidylserine decarboxylase (n-C16:0) (EC 4.1.1.65), encoded by g.2651.peg.4302 or g.2651.peg.4490.
- 1-isotetradecanoyl-sn-glycerol 3-phosphate (12-methyl-tridecanoyl, iso-C14) + fa1coa,Iso-C14:0 CoA Isotetradecanoyl-CoA => CoA + H+ + 1,2-diisotetradecanoyl-sn-glycerol 3-phosphate (12-methyl-tridecanoyl, iso-C14) in the cytosol. isotetradecanoyl-1-acylglycerol-3-phosphate O-acyltransferase, encoded by g.2651.peg.2463 or g.2651.peg.1242.
- CTP + H+ + 1,2-diisotetradecanoyl-sn-glycerol 3-phosphate (12-methyl-tridecanoyl, iso-C14) => CDP-1,2-diisotetradecanoylglycerol (12-methyl-tridecanoyl, iso-C14) + Diphosphate in the cytosol. isotetradecanoyl-phosphatidate cytidylyltransferase, encoded by g.2651.peg.1215 or g.2651.peg.417.
- CDP-1,2-diisotetradecanoylglycerol (12-methyl-tridecanoyl, iso-C14) + L-serine => CMP + H+ + Phosphatidylserine (12-methyl-tridecanoyl, iso-C14) in the cytosol. isotetradecanoyl-CDPdiacylglycerol-serine O-phosphatidyltransferase, encoded by g.2651.peg.4222 or g.2651.peg.4648.
- H+ + Phosphatidylserine (12-methyl-tridecanoyl, iso-C14) => CO2 + Phosphatidylethanolamine (12-methyl-tridecanoyl, iso-C14) in the cytosol. isotetradecanoyl-phosphatidylserine decarboxylase, encoded by g.2651.peg.4302 or g.2651.peg.4490.
- 1-isopentadecanoyl-sn-glycerol 3-phosphate (13-methyl-tetradecanoyl, iso-C15) + fa3coa,Iso-C15:0 CoA Isopentadecanoyl-CoA => CoA + H+ + 1,2-diisopentadecanoyl-sn-glycerol 3-phosphate (13-methyl-tetradecanoyl, iso-C15) in the cytosol. isopentadecanoyl-1-acylglycerol-3-phosphate O-acyltransferase, encoded by g.2651.peg.2463 or g.2651.peg.1242.
- CTP + H+ + 1,2-diisopentadecanoyl-sn-glycerol 3-phosphate (13-methyl-tetradecanoyl, iso-C15) => CDP-1,2-diisopentadecanoylglycerol (13-methyl-tetradecanoyl, iso-C15) + Diphosphate in the cytosol. isopentadecanoyl-phosphatidate cytidylyltransferase, encoded by g.2651.peg.1215 or g.2651.peg.417.
- CDP-1,2-diisopentadecanoylglycerol (13-methyl-tetradecanoyl, iso-C15) + L-serine => CMP + H+ + Phosphatidylserine (13-methyl-tetradecanoyl, iso-C15) in the cytosol. isopentadecanoyl-CDPdiacylglycerol-serine O-phosphatidyltransferase, encoded by g.2651.peg.4648 or g.2651.peg.4222.
- H+ + Phosphatidylserine (13-methyl-tetradecanoyl, iso-C15) => CO2 + Phosphatidylethanolamine (13-methyl-tetradecanoyl, iso-C15) in the cytosol. isopentadecanoyl-phosphatidylserine decarboxylase, encoded by g.2651.peg.4302 or g.2651.peg.4490.
- 1-isoheptadecanoyl-sn-glycerol 3-phosphate (15-methyl-hexadecanoyl, iso-C17) + fa11coa, Iso-C17:0 CoA Isoheptadecanoyl-CoA => CoA + 1,2-diisoheptadecanoyl-sn-glycerol 3-phosphate (15-methyl-hexadecanoyl, iso-C17) in the cytosol. isoheptadecanoyl-1-acylglycerol-3-phosphate O-acyltransferase, encoded by g.2651.peg.2463 or g.2651.peg.1242.
- CTP + H+ + 1,2-diisoheptadecanoyl-sn-glycerol 3-phosphate (15-methyl-hexadecanoyl, iso-C17) => CDP-1,2-diisoheptadecanoylglycerol (15-methyl-hexadecanoyl, iso-C17) + Diphosphate in the cytosol. isoheptadecanoyl-phosphatidate cytidylyltransferase, encoded by g.2651.peg.1215 or g.2651.peg.417.
- CDP-1,2-diisoheptadecanoylglycerol (15-methyl-hexadecanoyl, iso-C17) + Glycerol 3-phosphate => CMP + H+ + Phosphatidylglycerophosphate (15-methyl-hexadecanoyl, iso-C17) in the cytosol. isoheptadecanoyl-CDPdiacylglycerolsn-glycerol-3-phosphate 3-phosphatidyltransferase, encoded by unknown gene.
- H2O + Phosphatidylglycerophosphate (15-methyl-hexadecanoyl, iso-C17) => Phosphatidylglycerol (15-methyl-hexadecanoyl, iso-C17) + phosphate in the cytosol. isoheptadecanoyl-Phosphatidylglycerophosphate phosphohydrolase, encoded by unknown gene.
- CDP-1,2-diisoheptadecanoylglycerol (15-methyl-hexadecanoyl, iso-C17) + L-serine => CMP + H+ + Phosphatidylserine (15-methyl-hexadecanoyl, iso-C17) in the cytosol. isoheptadecanoyl-CDPdiacylglycerol-serine O-phosphatidyltransferase, encoded by g.2651.peg.4222 or g.2651.peg.4648.
- H+ + Phosphatidylserine (15-methyl-hexadecanoyl, iso-C17) => CO2 + Phosphatidylethanolamine (15-methyl-hexadecanoyl, iso-C17) in the cytosol. isoheptadecanoyl-phosphatidylserine decarboxylase, encoded by g.2651.peg.4302 or g.2651.peg.4490.
- Glycerol 3-phosphate + fa11coa, Iso-C17:0 CoA Isoheptadecanoyl-CoA => 1-isoheptadecanoyl-sn-glycerol 3-phosphate (15-methyl-hexadecanoyl, iso-C17) + CoA in the cytosol. isoheptadecanoyl-glycerol-3-phosphate O-acyltransferase, encoded by unknown gene.
- 1-isohexadecanoyl-sn-glycerol 3-phosphate (14-methyl-pentadecanoyl, iso-C16) + fa6coa,Iso-C16:0 CoA Isohexadecanoyl-CoA => CoA + H+ + 1,2-diisohexadecanoyl-sn-glycerol 3-phosphate (14-methyl-pentadecanoyl, iso-C16) in the cytosol. isohexadecanoyl-1-acylglycerol-3-phosphate O-acyltransferase, encoded by g.2651.peg.2463 or g.2651.peg.1242.
- CTP + H+ + 1,2-diisohexadecanoyl-sn-glycerol 3-phosphate (14-methyl-pentadecanoyl, iso-C16) => CDP-1,2-diisohexadecanoylglycerol (14-methyl-pentadecanoyl, iso-C16) + Diphosphate in the cytosol. isohexadecanoyl-phosphatidate cytidylyltransferase, encoded by g.2651.peg.1215 or g.2651.peg.417.
- CDP-1,2-diisohexadecanoylglycerol (14-methyl-pentadecanoyl, iso-C16) + L-serine => CMP + H+ + Phosphatidylserine (14-methyl-pentadecanoyl, iso-C16) in the cytosol. isohexadecanoyl-CDPdiacylglycerol-serine O-phosphatidyltransferase, encoded by g.2651.peg.4222 or g.2651.peg.4648.
- H+ + Phosphatidylserine (14-methyl-pentadecanoyl, iso-C16) => CO2 + Phosphatidylethanolamine (14-methyl-pentadecanoyl, iso-C16) in the cytosol. isohexadecanoyl-phosphatidylserine decarboxylase, encoded by g.2651.peg.4490 or g.2651.peg.4302.
- 1-anteisopentadecanoyl-sn-glycerol 3-phosphate (12-methyl-tetradecanoyl, anteiso-C15) + fa4coa,Anteiso-C15:0 CoA Anteisopentadecanoyl-CoA => CoA + H+ + 1,2-dianteisopentadecanoyl-sn-glycerol 3-phosphate (12-methyl-tetradecanoyl, anteiso-C15) in the cytosol. anteisopentadecanoyl-1-acylglycerol-3-phosphate O-acyltransferase, encoded by g.2651.peg.1242 or g.2651.peg.2463.
- CTP + H+ + 1,2-dianteisopentadecanoyl-sn-glycerol 3-phosphate (12-methyl-tetradecanoyl, anteiso-C15) => CDP-1,2-dianteisopentadecanoylglycerol (12-methyl-tetradecanoyl, anteiso-C15) + Diphosphate in the cytosol. anteisopentadecanoyl-phosphatidate cytidylyltransferase, encoded by g.2651.peg.417 or g.2651.peg.1215.
- CDP-1,2-dianteisopentadecanoylglycerol (12-methyl-tetradecanoyl, anteiso-C15) + L-serine => CMP + H+ + Phosphatidylserine (12-methyl-tetradecanoyl, anteiso-C15) in the cytosol. anteisopentadecanoyl-CDPdiacylglycerol-serine O-phosphatidyltransferase, encoded by g.2651.peg.4222 or g.2651.peg.4648.
- H+ + Phosphatidylserine (12-methyl-tetradecanoyl, anteiso-C15) => CO2 + Phosphatidylethanolamine (12-methyl-tetradecanoyl, anteiso-C15) in the cytosol. anteisopentadecanoyl-phosphatidylserine decarboxylase, encoded by g.2651.peg.4490 or g.2651.peg.4302.
- 1-anteisoheptadecanoyl-sn-glycerol 3-phosphate (14-methyl-hexadecanoyl, anteiso-C17) + fa12coa,Anteiso-C17:0 CoA Anteisoheptadecanoyl-CoA => CoA + 1,2-dianteisoheptadecanoyl-sn-glycerol 3-phosphate (14-methyl-hexadecanoyl, anteiso-C17) in the cytosol. anteisoheptadecanoyl-1-acylglycerol-3-phosphate O-acyltransferase, encoded by g.2651.peg.2463 or g.2651.peg.1242.
- CTP + H+ + 1,2-dianteisoheptadecanoyl-sn-glycerol 3-phosphate (14-methyl-hexadecanoyl, anteiso-C17) => CDP-1,2-dianteisoheptadecanoylglycerol (14-methyl-hexadecanoyl, anteiso-C17) + Diphosphate in the cytosol. anteisoheptadecanoyl-phosphatidate cytidylyltransferase, encoded by g.2651.peg.417 or g.2651.peg.1215.
- CDP-1,2-dianteisoheptadecanoylglycerol (14-methyl-hexadecanoyl, anteiso-C17) + Glycerol 3-phosphate => CMP + H+ + Phosphatidylglycerophosphate (14-methyl-hexadecanoyl, anteiso-C17) in the cytosol. anteisoheptadecanoyl-CDPdiacylglycerolsn-glycerol-3-phosphate 3-phosphatidyltransferase, encoded by unknown gene.
- H2O + Phosphatidylglycerophosphate (14-methyl-hexadecanoyl, anteiso-C17) => Phosphatidylglycerol (14-methyl-hexadecanoyl, anteiso-C17) + phosphate in the cytosol. anteisoheptadecanoyl-Phosphatidylglycerophosphate phosphohydrolase, encoded by unknown gene.
- CDP-1,2-dianteisoheptadecanoylglycerol (14-methyl-hexadecanoyl, anteiso-C17) + L-serine => CMP + H+ + Phosphatidylserine (14-methyl-hexadecanoyl, anteiso-C17) in the cytosol. anteisoheptadecanoyl-CDPdiacylglycerol-serine O-phosphatidyltransferase, encoded by g.2651.peg.4222 or g.2651.peg.4648.
- H+ + Phosphatidylserine (14-methyl-hexadecanoyl, anteiso-C17) => CO2 + Phosphatidylethanolamine (14-methyl-hexadecanoyl, anteiso-C17) in the cytosol. anteisoheptadecanoyl-phosphatidylserine decarboxylase, encoded by g.2651.peg.4302 or g.2651.peg.4490.
- fa12coa,Anteiso-C17:0 CoA Anteisoheptadecanoyl-CoA + Glycerol 3-phosphate => 1-anteisoheptadecanoyl-sn-glycerol 3-phosphate (14-methyl-hexadecanoyl, anteiso-C17) + CoA in the cytosol. anteisoheptadecanoyl-glycerol-3-phosphate O-acyltransferase, encoded by unknown gene.
- CTP + H+ + 1,2-didodecanoyl-sn-glycerol 3-phosphate => CDP-1,2-didodecanoylglycerol + Diphosphate in the cytosol. CDP-diacylglycerol synthetase (n-C12:0) (EC 2.7.7.41), encoded by g.2651.peg.1215 or g.2651.peg.417.
- CDP-1,2-didodecanoylglycerol + L-serine => CMP + H+ + phosphatidylserine (didodecanoyl, n-C12:0) in the cytosol. Phosphatidylserine syntase (n-C12:0) (EC 2.7.8.8), encoded by g.2651.peg.4222 or g.2651.peg.4648.
- H+ + phosphatidylserine (didodecanoyl, n-C12:0) => CO2 + phosphatidylethanolamine (didodecanoyl, n-C12:0) in the cytosol. Phosphatidylserine decarboxylase (n-C12:0) (EC 4.1.1.65), encoded by g.2651.peg.4302 or g.2651.peg.4490.
- 1-tetradec-7-enoyl-sn-glycerol 3-phosphate + cis-tetradec-7-enoyl-[acyl-carrier protein] (n-C14:1) => acyl carrier protein + 1,2-ditetradec-7-enoyl-sn-glycerol 3-phosphate in the cytosol. 1-tetradec-7-enoyl-sn-glycerol 3-phosphate O-acyltransferase (n-C14:1) (EC 2.3.1.51), encoded by g.2651.peg.2463 or g.2651.peg.1242.
- CTP + H+ + 1,2-ditetradec-7-enoyl-sn-glycerol 3-phosphate => CDP-1,2-ditetradec-7-enoylglycerol + Diphosphate in the cytosol. CDP-diacylglycerol synthetase (n-C14:1) (EC 2.7.7.41), encoded by g.2651.peg.417 or g.2651.peg.1215.
- CDP-1,2-ditetradec-7-enoylglycerol + L-serine => CMP + H+ + phosphatidylserine (ditetradec-7-enoyl, n-C14:1) in the cytosol. Phosphatidylserine syntase (n-C14:1), encoded by g.2651.peg.4222 or g.2651.peg.4648.
- H+ + phosphatidylserine (ditetradec-7-enoyl, n-C14:1) => CO2 + phosphatidylethanolamine (ditetradec-7-enoyl, n-C14:1) in the cytosol. Phosphatidylserine decarboxylase (n-C14:1), encoded by g.2651.peg.4490 or g.2651.peg.4302.
- 1-hexadecanoyl-sn-glycerol 3-phosphate + Palmitoyl-ACP (n-C16:0ACP) => acyl carrier protein + 1,2-dihexadecanoyl-sn-glycerol 3-phosphate in the cytosol. 1-hexadecanoyl-sn-glycerol 3-phosphate O-acyltransferase (n-C16:0) (EC 2.3.1.51), encoded by g.2651.peg.1242 or g.2651.peg.2463.
- 1-hexadec-9-enoyl-sn-glycerol 3-phosphate + cis-hexadec-9-enoyl-[acyl-carrier protein] (n-C16:1) => acyl carrier protein + 1,2-dihexadec-9-enoyl-sn-glycerol 3-phosphate in the cytosol. 1-hexadec-7-enoyl-sn-glycerol 3-phosphate O-acyltransferase (n-C16:1) (EC 2.3.1.51), encoded by g.2651.peg.1242 or g.2651.peg.2463.
- CTP + H+ + 1,2-dihexadec-9-enoyl-sn-glycerol 3-phosphate => CDP-1,2-dihexadec-9-enoylglycerol + Diphosphate in the cytosol. CDP-diacylglycerol synthetase (n-C16:1) (EC 2.7.7.41), encoded by g.2651.peg.1215 or g.2651.peg.417.
- CDP-1,2-dihexadec-9-enoylglycerol + L-serine => CMP + H+ + phosphatidylserine (dihexadec-9-enoyl, n-C16:1) in the cytosol. Phosphatidylserine syntase (n-C16:1) (EC 2.7.8.8), encoded by g.2651.peg.4222 or g.2651.peg.4648.
- H+ + phosphatidylserine (dihexadec-9-enoyl, n-C16:1) => CO2 + phosphatidylethanolamine (dihexadec-9enoyl, n-C16:1) in the cytosol. Phosphatidylserine decarboxylase (n-C16:1) (EC 4.1.1.65), encoded by g.2651.peg.4490 or g.2651.peg.4302.
- 1-octadec-11-enoyl-sn-glycerol 3-phosphate + cis-octadec-11-enoyl-[acyl-carrier protein] (n-C18:1) => acyl carrier protein + 1,2-dioctadec-11-enoyl-sn-glycerol 3-phosphate in the cytosol. 1-octadec-7-enoyl-sn-glycerol 3-phosphate O-acyltransferase (n-C18:1) (EC 2.3.1.51), encoded by g.2651.peg.1242 or g.2651.peg.2463.
- CTP + H+ + 1,2-dioctadec-11-enoyl-sn-glycerol 3-phosphate => CDP-1,2-dioctadec-11-enoylglycerol + Diphosphate in the cytosol. CDP-diacylglycerol synthetase (n-C18:1) (EC 2.7.7.41), encoded by g.2651.peg.1215 or g.2651.peg.417.
- CDP-1,2-dioctadec-11-enoylglycerol + L-serine => CMP + H+ + phosphatidylserine (dioctadec-11-enoyl, n-C18:1) in the cytosol. Phosphatidylserine syntase (n-C18:1) (EC 2.7.8.8), encoded by g.2651.peg.4648 or g.2651.peg.4222.
- H+ + phosphatidylserine (dioctadec-11-enoyl, n-C18:1) => CO2 + phosphatidylethanolamine (dioctadec-11-enoyl, n-C18:1) in the cytosol. Phosphatidylserine decarboxylase (n-C18:1) (EC 4.1.1.65), encoded by g.2651.peg.4490 or g.2651.peg.4302.
- Glycerol 3-phosphate + Myristoyl-ACP (n-C14:0ACP) => 1-tetradecanoyl-sn-glycerol 3-phosphate + acyl carrier protein in the cytosol. glycerol-3-phosphate acyltransferase (C14:0) (EC 2.3.1.15), no gene assigned.
- 1-tetradecanoyl-sn-glycerol 3-phosphate + Myristoyl-ACP (n-C14:0ACP) => acyl carrier protein + 1,2-ditetradecanoyl-sn-glycerol 3-phosphate in the cytosol. 1-tetradecanoyl-sn-glycerol 3-phosphate O-acyltransferase (n-C14:0) (EC 2.3.1.51), encoded by g.2651.peg.1242 or g.2651.peg.2463.
- Glycerol 3-phosphate + Octadecanoyl-ACP (n-C18:0ACP) => 1-octadecanoyl-sn-glycerol 3-phosphate + acyl carrier protein in the cytosol. glycerol-3-phosphate acyltransferase (C18:0) (EC 2.3.1.15), no gene assigned.
- 1-octadecanoyl-sn-glycerol 3-phosphate + Octadecanoyl-ACP (n-C18:0ACP) => acyl carrier protein + 1,2-dioctadecanoyl-sn-glycerol 3-phosphate in the cytosol. 1-octadecanoyl-sn-glycerol 3-phosphate O-acyltransferase (n-C18:0) (EC 2.3.1.51), encoded by g.2651.peg.1242 or g.2651.peg.2463.
- Glycerol 3-phosphate + NAD+ <=> Dihydroxyacetone phosphate + H+ + NADH in the cytosol. Glycerol-3-Phosphate Dehydrogenase (NAD) (EC 1.1.1.8, 1.1.1.94), encoded by (g.2651.peg.2014 or g.2651.peg.4107) or (g.2651.peg.4107 or g.2651.peg.2014).
- Dihydroxyacetone phosphate + H2O => glycerone + phosphate in the cytosol. Alkaline Phosphatase (EC 3.1.3, 3.1.3.1, 3.1.3.2), encoded by g.2651.peg.1142 or g.2651.peg.2840 or g.2651.peg.2027 or g.2651.peg.1762.
- Glycerol 3-phosphate + NADP+ <=> Dihydroxyacetone phosphate + H+ + NADPH in the cytosol. glycerol-3-phosphate dehydrogenase (NADP) (EC 1.1.1.94), encoded by (g.2651.peg.4107 or g.2651.peg.2014) or (g.2651.peg.4107 or g.2651.peg.2014).
- CTP + O-phosphonatoethanaminium(1-) + H+ => CDP-ethanolamine(1-) + Diphosphate in the cytosol. Phosphoethanolamine Cytidyltransferase (EC 2.7.7.14), encoded by g.2651.peg.3705 or g.2651.peg.1240.